Model Exported from COBRA Toolbox (duartetorreserick/Genome-scale_metabolic_reconstruction): gluconeogenesis I
Organism: an organism or community that the file does not name
3 reactions and 9 genes.
The model file names no subsystems; reactions are grouped by the subsystem or pathway that their identifiers have in BiGG, VMH, KEGG or MetaCyc, so a group may be only a fragment of its pathway.

1. (S)-Malate:NADP+ oxidoreductase(oxaloacetate-decarboxylating), EC 1.1.1.40
   NADP+ + (S)-malate → pyruvate + NADPH + CO2  (cytosol)
   Genes: G_PHVUL.002G309600 or G_PHVUL.007G140600 or G_PHVUL.004G170800 or G_PHVUL.005G166400 or G_PHVUL.009G111500 or G_PHVUL.010G145500
   Rhea 18254; KEGG R00216

2. ATP:pyruvate,water phosphotransferase, EC 2.7.9.2
   H2O + ATP + pyruvate ⇌ 2 H+ + phosphate + AMP + phosphoenolpyruvate  (cytosol)
   Rhea 11365; KEGG R00199

3. ATP:oxaloacetate carboxy-lyase (transphosphorylating), EC 4.1.1.49
   ATP + oxaloacetate → ADP + CO2 + phosphoenolpyruvate  (cytosol)
   Genes: G_PHVUL.003G285900 or G_PHVUL.L001678 or G_PHVUL.002G139200
   Rhea 18618; KEGG R00341